One subsystem of A2M03 (sirno/niche_expansion_data), a genome-scale metabolic model of an organism or community that the file does not name: 3 reactions and 3 genes.
The model file names no subsystems; reactions are grouped by the subsystem or pathway that their identifiers have in BiGG, VMH, KEGG or MetaCyc, so a group may be only a fragment of its pathway.

- AMP + Inorganic triphosphate <-> ADP + Diphosphate in the cytosol. Adenylate kinase (Inorganic triphosphate) (EC 2.7.4.3), encoded by SEED_fig_6666666_304714_peg_1648.
- ATP + Ammonium + UTP -> ADP + CTP + 2 H+ + Phosphate in the cytosol. CTP synthase  NH3 (EC 6.3.4.2), encoded by SEED_fig_6666666_304714_peg_543.
- H+ + H2O + 5-Methylcytosine <-> Ammonium + Thymine in the cytosol. 5-Methylcytosine aminohydrolase (EC 3.5.4.1), encoded by SEED_fig_6666666_304714_peg_2964.

Subsystem: Nucleotide Metabolism